One subsystem of F_prausnitzii_A2165 (cumbof/muODE), a genome-scale metabolic model of an organism or community that the file does not name: 43 reactions and 5 genes.

1. Succinyl-CoA:acetyl-CoA C-acyltransferase, EC 2.3.1.16, 2.3.1.9
   CoA + 3-Oxoadipyl-CoA → Acetyl-CoA + Succinyl-CoA  (cytosol)
   Genes: CP022479_1_355
   KEGG R00829; MetaNetX MNXR94967

2. Acetyl-CoA:acetyl-CoA C-acetyltransferase, EC 2.3.1.16, 2.3.1.9
   2 Acetyl-CoA ⇌ CoA + Acetoacetyl-CoA  (cytosol)
   Genes: CP022479_1_355
   KEGG R00238; MetaNetX MNXR95194

3. (S)-3-Hydroxybutanoyl-CoA:NAD+ oxidoreductase, EC 1.1.1.35
   NAD + (S)-3-Hydroxybutyryl-CoA ⇌ H+ + NADH + Acetoacetyl-CoA  (cytosol)
   Genes: CP022479_1_353
   KEGG R01975; MetaNetX MNXR100541

4. acetyl-CoA:propanoyl-CoA 2-C-acetyltransferase, EC 2.3.1.16, 2.3.1.9
   Acetyl-CoA + Propionyl-CoA ⇌ CoA + 2-Methylacetoacetyl-CoA  (cytosol)
   Genes: CP022479_1_355
   KEGG R00927; MetaNetX MNXR95195

5. butanoyl-CoA:acetyl-CoA C-butanoyltransferase, EC 2.3.1.16, 2.3.1.9
   Acetyl-CoA + Butyryl-CoA ⇌ CoA + 3-Oxohexanoyl-CoA  (cytosol)
   Genes: CP022479_1_355
   KEGG R01177; MetaNetX MNXR95196

6. (S)-Hydroxyhexanoyl-CoA:NAD+ oxidoreductase, EC 1.1.1.35
   NAD + (S)-Hydroxyhexanoyl-CoA ⇌ H+ + NADH + 3-Oxohexanoyl-CoA  (cytosol)
   Genes: CP022479_1_353
   KEGG R04748; MetaNetX MNXR100543

7. Octanoyl-CoA:acetyl-CoA C-acyltransferase, EC 2.3.1.16, 2.3.1.9
   Acetyl-CoA + Octanoyl-CoA ⇌ CoA + 3-Oxodecanoyl-CoA  (cytosol)
   Genes: CP022479_1_355
   KEGG R03778; MetaNetX MNXR95198

8. (S)-Hydroxydecanoyl-CoA:NAD+ oxidoreductase, EC 1.1.1.35
   NAD + (S)-Hydroxydecanoyl-CoA ⇌ H+ + NADH + 3-Oxodecanoyl-CoA  (cytosol)
   Genes: CP022479_1_353
   KEGG R04743; MetaNetX MNXR100545

9. myristoyl-CoA:acetylCoA C-myristoyltransferase, EC 2.3.1.16, 2.3.1.9
   Acetyl-CoA + Myristoyl-CoA ⇌ CoA + 3-Oxopalmitoyl-CoA  (cytosol)
   Genes: CP022479_1_355
   KEGG R03991; MetaNetX MNXR95203

10. (S)-3-Hydroxyhexadecanoyl-CoA:NAD+ oxidoreductase, EC 1.1.1.35
   NAD + (S)-3-Hydroxyhexadecanoyl-CoA ⇌ H+ + NADH + 3-Oxopalmitoyl-CoA  (cytosol)
   Genes: CP022479_1_353
   KEGG R04737; MetaNetX MNXR100548

11. Decanoyl-CoA:acetyl-CoA C-acyltransferase, EC 2.3.1.16, 2.3.1.9
   Acetyl-CoA + Decanoyl-CoA ⇌ CoA + 3-Oxododecanoyl-CoA  (cytosol)
   Genes: CP022479_1_355
   KEGG R04742; MetaNetX MNXR95200

12. (S)-3-Hydroxydodecanoyl-CoA:NAD+ oxidoreductase, EC 1.1.1.35
   NAD + (S)-3-Hydroxydodecanoyl-CoA ⇌ H+ + NADH + 3-Oxododecanoyl-CoA  (cytosol)
   Genes: CP022479_1_353
   KEGG R04741; MetaNetX MNXR100546

13. Hexanoyl-CoA:acetyl-CoA C-acyltransferase, EC 2.3.1.16, 2.3.1.9
   Acetyl-CoA + Hexanoyl-CoA ⇌ CoA + 3-Oxooctanoyl-CoA  (cytosol)
   Genes: CP022479_1_355
   KEGG R04747; MetaNetX MNXR109092

14. (S)-Hydroxyoctanoyl-CoA:NAD+ oxidoreductase, EC 1.1.1.35
   NAD + (S)-Hydroxyoctanoyl-CoA ⇌ H+ + NADH + 3-Oxooctanoyl-CoA  (cytosol)
   Genes: CP022479_1_353
   KEGG R04745; MetaNetX MNXR100544

15. rxn03796, EC 2.3.1.16, 2.3.1.9
   CoA + Benzoyl acetyl-CoA ⇌ H+ + Acetyl-CoA + Benzoyl-CoA  (cytosol)
   Genes: CP022479_1_355
   KEGG R05506; MetaNetX MNXR109642

16. Acyl-CoA:acetyl-CoA C-acyltransferase, EC 2.3.1.16, 2.3.1.9
   Acetyl-CoA + Acyl-CoA ⇌ CoA + 3-Oxoacyl-CoA  (cytosol)
   Genes: CP022479_1_355
   KEGG R00391; MetaNetX MNXR100928

17. (3S)-3-Hydroxyacyl-CoA:NAD+ oxidoreductase, EC 1.1.1.35
   NAD + (S)-3-Hydroxyacyl-CoA ⇌ H+ + NADH + 3-Oxoacyl-CoA  (cytosol)
   Genes: CP022479_1_353
   KEGG R01778; MetaNetX MNXR100551

18. Lauroyl-CoA:acetyl-CoA C-acyltransferase, EC 2.3.1.16, 2.3.1.9
   Acetyl-CoA + Lauroyl-CoA ⇌ CoA + 3-Oxotetradecanoyl-CoA  (cytosol)
   Genes: CP022479_1_355
   KEGG R03858; MetaNetX MNXR95201

19. (S)-3-Hydroxytetradecanoyl-CoA:NAD+ oxidoreductase, EC 1.1.1.35
   H+ + NADH + 3-Oxotetradecanoyl-CoA → NAD + (S)-3-Hydroxytetradecanoyl-CoA  (cytosol)
   Genes: CP022479_1_353
   KEGG R04739; MetaNetX MNXR100547

20. rxn07681, EC 2.3.1.16, 2.3.1.9
   Acetyl-CoA + OPC6-CoA ⇌ CoA + 3-Oxo-OPC8-CoA  (cytosol)
   Genes: CP022479_1_355
   KEGG R07891; MetaNetX MNXR111474

21. rxn07680, EC 1.1.1.35
   NAD + 3-Hydroxy-OPC8-CoA ⇌ H+ + NADH + 3-Oxo-OPC8-CoA  (cytosol)
   Genes: CP022479_1_353
   KEGG R07890; MetaNetX MNXR111473

22. rxn07685, EC 2.3.1.16, 2.3.1.9
   Acetyl-CoA + OPC4-CoA ⇌ CoA + 3-Oxo-OPC6-CoA  (cytosol)
   Genes: CP022479_1_355
   KEGG R07895; MetaNetX MNXR111478

23. rxn07684, EC 1.1.1.35
   NAD + 3-Hydroxy-OPC6-CoA ⇌ H+ + NADH + 3-Oxo-OPC6-CoA  (cytosol)
   Genes: CP022479_1_353
   KEGG R07894; MetaNetX MNXR111477

24. rxn07689, EC 2.3.1.16, 2.3.1.9
   Acetyl-CoA + (+)-7-Isojasmonic acid CoA ⇌ CoA + 3-Oxo-OPC4-CoA  (cytosol)
   Genes: CP022479_1_355
   KEGG R07899; MetaNetX MNXR111482

25. rxn07688, EC 1.1.1.35
   NAD + 3-Hydroxy-OPC4-CoA ⇌ H+ + NADH + 3-Oxo-OPC4-CoA  (cytosol)
   Genes: CP022479_1_353
   KEGG R07898; MetaNetX MNXR111481

26. rxn07727, EC 2.3.1.16, 2.3.1.9
   Acetyl-CoA + (4Z,7Z,10Z,13Z,16Z,19Z)-Docosahexaenoyl-CoA ⇌ CoA + (6Z,9Z,12Z,15Z,18Z,21Z)-3-Oxotetracosahexa-6,9,12,15,18,21-enoyl-CoA  (cytosol)
   Genes: CP022479_1_355
   KEGG R07937; MetaNetX MNXR111520

27. rxn07743, EC 2.3.1.16, 2.3.1.9
   Acetyl-CoA + (4Z,7Z,10Z,13Z,16Z)-Docosapentaenoyl-CoA ⇌ CoA + (6Z,9Z,12Z,15Z,18Z)-3-Oxotetracosapenta-6,9,12,15,18-enoyl-CoA  (cytosol)
   Genes: CP022479_1_355
   KEGG R07953; MetaNetX MNXR111536

28. 7-methyl-3-oxo-6-octenoyl-CoA:acetyl-CoA C-acyltransferase, EC 2.3.1.16, 2.3.1.9
   CoA + 7-Methyl-3-oxo-6-octenoyl-CoA ⇌ Acetyl-CoA + 5-Methylhex-4-enoyl-CoA  (cytosol)
   Genes: CP022479_1_355
   KEGG R08091; MetaNetX MNXR111670

29. 3-methylcrotonyl-CoA:acetyl-CoA C-acyltransferase, EC 2.3.1.16, 2.3.1.9
   CoA + 5-Methyl-3-oxo-4-hexenoyl-CoA ⇌ H+ + Acetyl-CoA + Dimethylacryloyl-CoA  (cytosol)
   Genes: CP022479_1_355
   KEGG R08095; MetaNetX MNXR111674

30. (S)-3-Hydroxybutanoyl-CoA hydro-lyase, EC 4.2.1.150
   (S)-3-Hydroxybutyryl-CoA ⇌ H2O + Crotonyl-CoA  (cytosol)
   Genes: CP022479_1_354
   KEGG R03026; MetaNetX MNXR97883

31. (3R)-3-Hydroxybutanoyl-CoA hydro-lyase, EC 4.2.1.150
   (R)-3-Hydroxybutanoyl-CoA ⇌ H2O + Crotonyl-CoA  (cytosol)
   Genes: CP022479_1_354
   KEGG R03027; MetaNetX MNXR107898

32. rxn03874, EC 4.2.1.150
   H2O + H+ + Crotonyl-CoA ⇌ 3-Hydroxybutanoyl-CoA  (cytosol)
   Genes: CP022479_1_354
   KEGG R05595; MetaNetX MNXR109706

33. rxn02527, EC 1.1.1.-
   H+ + NADH + Butanal ⇌ NAD + n-Butanol  (cytosol)
   Genes: CP022479_1_1990 or CP022479_1_856
   KEGG R03544; MetaNetX MNXR95728

34. 3alpha,7alpha,24-trihydroxy-5beta-cholestanoyl-CoA:NAD+ oxidoreductase, EC 1.1.1.35
   NAD + 3alpha,7alpha,24-Trihydroxy-5beta-cholestanoyl-CoA ⇌ H+ + NADH + 3alpha,7alpha-Dihydroxy-5beta-24-oxocholestanoyl-CoA  (cytosol)
   Genes: CP022479_1_353
   KEGG R04810; MetaNetX MNXR109134

35. acetyl-CoA C-acyltransferase, putative / 3-ketoacyl-CoA thiolase, putative, EC 2.3.1.16, 2.3.1.9
   CoA + 3alpha,7alpha-Dihydroxy-5beta-24-oxocholestanoyl-CoA → Propionyl-CoA + Chenodeoxyglycocholoyl-CoA  (cytosol)
   Genes: CP022479_1_355

36. 3alpha,7alpha,12alpha,24-tetrahydroxy-5beta-cholestanoyl-CoA:NAD+ oxidoreductase, EC 1.1.1.35
   NAD + 3alpha,7alpha,12alpha,24-Tetrahydroxy-5beta-cholestanoyl-CoA ⇌ H+ + NADH + 3alpha,7alpha,12alpha-Trihydroxy-5beta-24-oxocholestanoyl-CoA  (cytosol)
   Genes: CP022479_1_353
   KEGG R04812; MetaNetX MNXR109136

37. 3alpha,7alpha,12alpha,24-tetrahydroxy-5beta-cholestanoyl-CoA:NAD+ oxidoreductase, EC 1.1.1.35
   NAD + (24R,25R)-3alpha,7alpha,12alpha,24-Tetrahydroxy-5beta-cholestan-26- oyl-CoA ⇌ H+ + NADH + 3alpha,7alpha,12alpha-Trihydroxy-5beta-24-oxocholestanoyl-CoA  (cytosol)
   Genes: CP022479_1_353

38. (3S)-3-Hydroxyacyl-CoA:NAD+ oxidoreductase, EC 1.1.1.35
   NAD + (Hydroxymethylphenyl)succinyl-CoA ⇌ H+ + NADH + Benzoylsuccinyl-CoA  (cytosol)
   Genes: CP022479_1_353
   KEGG R05575; MetaNetX MNXR109693

39. (S)-3-hydroxyacyl-CoA:NAD+ oxidoreductase, EC 1.1.1.35
   H+ + NADH + 3-Oxoadipyl-CoA → NAD + (3S)-3-Hydroxyadipyl-CoA  (cytosol)
   Genes: CP022479_1_353
   KEGG R06941; MetaNetX MNXR100555

40. 3-hydroxy-5-methylhex-4-enoyl-CoA:NAD+ oxidoreductase, EC 1.1.1.35
   NAD + 3-Hydroxy-5-methylhex-4-enoyl-CoA ⇌ H+ + NADH + 5-Methyl-3-oxo-4-hexenoyl-CoA  (cytosol)
   Genes: CP022479_1_353
   KEGG R08094; MetaNetX MNXR111673

41. 3-hydroxyacyl-CoA dehydrogenase (3-oxooctadecanoyl-CoA), EC 1.1.1.35
   NAD + (S)-3-Hydroxyoctadecanoyl-CoA → H+ + NADH + 3-Oxostearoyl-CoA  (cytosol)
   Genes: CP022479_1_353

42. 3-ketoacyl-CoA thiolase, EC 2.3.1.16, 2.3.1.9
   CoA + 3-Oxostearoyl-CoA → H+ + Acetyl-CoA + Palmitoyl-CoA  (cytosol)
   Genes: CP022479_1_355

43. 3-Hydroxy-2-methylpropanoate:NAD+ oxidoreductase, EC 1.1.1.35
   NAD + (2R)-3-hydroxy-2-methylpropanoate ⇌ H+ + NADH + (2S)-2-methyl-3-oxopropanoate  (cytosol)
   Genes: CP022479_1_353

Subsystem: pyruvate fermentation to butanol II (engineered)